Cardiolipin Biosynthesis CL(14:0/16:0/16:0/20:3(5Z,8Z,11Z)) (SMP0082803, PW083821)

Organism: Caenorhabditis elegans
Category: Metabolic

Steps:
1. NADH + Dihydroxyacetone phosphate + Hydrogen Ion => NAD + Glycerol 3-phosphate; enzyme: Glycerol-3-phosphate dehydrogenase [NAD(+)], cytoplasmic (gpdh-2)
2. Tetradecanoyl-CoA + Glycerol 3-phosphate => Coenzyme A + LPA(14:0/0:0); enzyme: Probable glycerol-3-phosphate acyltransferase, mitochondrial (acl-6)
3. Palmityl-CoA + LPA(14:0/0:0) => Coenzyme A + PA(14:0/16:0); enzyme: Putative 1-acyl-sn-glycerol-3-phosphate acyltransferase acl-1 (acl-1)
4. Transport: PA(14:0/16:0) [Mitochondrial Outer Membrane] => PA(14:0/16:0) [Mitochondrial Inner Membrane]
5. Cytidine triphosphate + PA(14:0/16:0) => CDP-DG(14:0/16:0) + Pyrophosphate; enzyme: Phosphatidate cytidylyltransferase (cdgs-1); EC 2.7.7.41
6. CDP-DG(14:0/16:0) + Glycerol 3-phosphate => PGP(14:0/16:0) + Cytidine monophosphate; enzyme: CDP-diacylglycerol--glycerol-3-phosphate 3-phosphatidyltransferase (pgs-1); EC 2.7.8.5
7. PGP(14:0/16:0) + Water => PG(14:0/16:0) + Phosphate; enzyme: Uncharacterized protein (F13D11.3)
8. PG(14:0/16:0) + CDP-DG(16:0/20:3(5Z,8Z,11Z)) => Cytidine monophosphate + CL(14:0/16:0/16:0/20:3(5Z,8Z,11Z)); enzyme: Probable cardiolipin synthase (CMP-forming) (crls-1)

Linked pathways:
Glycolysis via Dihydroxyacetone phosphate

Proteins:
Probable glycerol-3-phosphate dehydrogenase 2 (gpdh-2, P34517); Probable cardiolipin synthase (CMP-forming) (crls-1, O01916); Uncharacterized protein (F13D11.3, Q19388); CDP-diacylglycerol--glycerol-3-phosphate 3-phosphatidyltransferase (pgs-1, Q9BL79); Phosphatidate cytidylyltransferase (cdgs-1, P53439); Putative 1-acyl-sn-glycerol-3-phosphate acyltransferase acl-1 (acl-1, Q93841); Probable glycerol-3-phosphate acyltransferase, mitochondrial (acl-6, Q22949)

Metabolites:
CDP-DG(14:0/16:0); CDP-DG(16:0/20:3(5Z,8Z,11Z)); CL(14:0/16:0/16:0/20:3(5Z,8Z,11Z)); Coenzyme A; Cytidine monophosphate; Cytidine triphosphate; Dihydroxyacetone phosphate; Glycerol 3-phosphate; Hydrogen Ion; LPA(14:0/0:0); NAD; NADH; PA(14:0/16:0); PG(14:0/16:0); PGP(14:0/16:0); Palmityl-CoA; Phosphate; Pyrophosphate; Tetradecanoyl-CoA; Water

Summary:
Cardiolipin (CL) is an important component of the inner mitochondrial membrane where it constitutes about 20% of the total lipid composition. It is essential for the optimal function of numerous enzymes that are involved in mitochondrial energy metabolism (Wikipedia). Cardiolipin biosynthesis occurs mainly in the mitochondria, but there also exists an alternative synthesis route for CDP-diacylglycerol that takes place in the endoplasmic reticulum. This second route may supplement this pathway. All membrane-localized enzymes are coloured dark green in the image. First, dihydroxyacetone phosphate (or glycerone phosphate) from glycolysis is used by the cytosolic enzyme glycerol-3-phosphate dehydrogenase [NAD(+)] to synthesize sn-glycerol 3-phosphate. Second, the mitochondrial outer membrane enzyme glycerol-3-phosphate acyltransferase esterifies an acyl-group to the sn-1 position of sn-glycerol 3-phosphate to form 1-acyl-sn-glycerol 3-phosphate (lysophosphatidic acid or LPA). Third, the enzyme 1-acyl-sn-glycerol-3-phosphate acyltransferase converts LPA into phosphatidic acid (PA or 1,2-diacyl-sn-glycerol 3-phosphate) by esterifying an acyl-group to the sn-2 position of the glycerol backbone. PA is then transferred to the inner mitochondrial membrane to continue cardiolipin synthesis. Fourth, magnesium-dependent phosphatidate cytidylyltransferase catalyzes the conversion of PA into CDP-diacylglycerol. Fifth, CDP-diacylglycerol--glycerol-3-phosphate 3-phosphatidyltransferase synthesizes phosphatidylglycerophosphate (PGP). Sixth, phosphatidylglycerophosphatase and protein-tyrosine phosphatase dephosphorylates PGP to form phosphatidylglycerol (PG). Last, cardiolipin synthase catalyzes the synthesis of cardiolipin by transferring a phosphatidyl group from a second CDP-diacylglycerol to PG.

References:
PMID 22409430, PMID 28978773, PMID 26121959